SRR9219910.asm1 (Gibbons-Lab/2021_microbiome_course_data): Metabolite Repair
Organism: an organism or community that the file does not name
8 reactions and 2 genes.
The model file names no subsystems; reactions are grouped by the subsystem or pathway that their identifiers have in BiGG, VMH, KEGG or MetaCyc, so a group may be only a fragment of its pathway.

1. NADH hydratase
   H2O + Nicotinamide adenine dinucleotide - reduced -> (R)-NADHX  (cytosol)
   Genes: k141_107_108 (can also be spontaneous)

2. NADHX epimerase
   Adenosine 5'-(3-{5-[(2S)-5-carbamoyl-2-hydroxy-3,4-dihydropyridin-1-yl]-5-deoxy-?-D-ribofuranosyl} dihydrogen diphosphate) <-> (R)-NADHX  (cytosol)
   Genes: k141_209_32

3. NADH hydratase
   H2O + Nicotinamide adenine dinucleotide - reduced -> Adenosine 5'-(3-{5-[(2S)-5-carbamoyl-2-hydroxy-3,4-dihydropyridin-1-yl]-5-deoxy-?-D-ribofuranosyl} dihydrogen diphosphate)  (cytosol)
   Genes: k141_107_108 (can also be spontaneous)

4. NADHX dehydratase
   ADP + Adenosine 5'-(3-{5-[(2S)-5-carbamoyl-2-hydroxy-3,4-dihydropyridin-1-yl]-5-deoxy-?-D-ribofuranosyl} dihydrogen diphosphate) -> AMP + H+ + Nicotinamide adenine dinucleotide - reduced + Phosphate  (cytosol)
   Genes: k141_209_32

5. NADPH hydratase
   H2O + Nicotinamide adenine dinucleotide phosphate - reduced -> (R)-NADPHX  (cytosol)
   Genes: k141_107_108 (can also be spontaneous)

6. NADPHX epimerase
   (R)-NADPHX <-> (S)-NADPHX  (cytosol)
   Genes: k141_209_32

7. NADPHX dehydratase
   ADP + (S)-NADPHX -> AMP + H+ + Nicotinamide adenine dinucleotide phosphate - reduced + Phosphate  (cytosol)
   Genes: k141_209_32

8. NADPH hydratase
   H2O + Nicotinamide adenine dinucleotide phosphate - reduced -> (S)-NADPHX  (cytosol)
   Genes: k141_107_108 (can also be spontaneous)

Genes: k141_107_108, k141_209_32